Cardiolipin Biosynthesis CL(i-14:0/i-13:0/i-17:0/i-20:0) (SMP0062181, PW063133)

Organism: Homo sapiens
Category: Disease

Steps
1. NADH + Dihydroxyacetone phosphate + Hydrogen Ion => NAD + Glycerol 3-phosphate; catalysed by Glycerol-3-phosphate dehydrogenase [NAD(+)], cytoplasmic (GPD1)
2. Isotetradecanoyl-CoA + Glycerol 3-phosphate => Coenzyme A + LPA(i-14:0/0:0); catalysed by Glycerol-3-phosphate acyltransferase 1, mitochondrial (GPAM)
3. LPA(i-14:0/0:0) + Isotridecanoyl-CoA => PA(i-14:0/i-13:0) + Coenzyme A; catalysed by 1-acyl-sn-glycerol-3-phosphate acyltransferase epsilon (AGPAT5)
4. PA(i-14:0/i-13:0) + Cytidine triphosphate => CDP-DG(i-14:0/i-13:0) + Pyrophosphate; catalysed by Phosphatidate cytidylyltransferase 2 (CDS2); EC 2.7.7.41
5. CDP-DG(i-14:0/i-13:0) + Glycerol 3-phosphate => Cytidine monophosphate + PGP(i-14:0/i-13:0); catalysed by CDP-diacylglycerol--glycerol-3-phosphate 3-phosphatidyltransferase, mitochondrial (PGS1); EC 2.7.8.5
6. Water + PGP(i-14:0/i-13:0) => PG(i-14:0/i-13:0) + Phosphate; catalysed by Phosphatidylglycerophosphatase and protein-tyrosine phosphatase 1 (PTPMT1)
7. PG(i-14:0/i-13:0) + CDP-DG(i-17:0/i-20:0) => Cytidine monophosphate + CL(i-14:0/i-13:0/i-17:0/i-20:0); catalysed by Cardiolipin synthase (CRLS1)

Linked pathways
Glycolysis via Dihydroxyacetone phosphate

Proteins
Phosphatidate cytidylyltransferase 2 (CDS2, O95674); Cardiolipin synthase (CRLS1, Q9UJA2); CDP-diacylglycerol--glycerol-3-phosphate 3-phosphatidyltransferase, mitochondrial (PGS1, Q32NB8); Glycerol-3-phosphate acyltransferase 1, mitochondrial (GPAM, Q9HCL2); Glycerol-3-phosphate dehydrogenase [NAD(+)], cytoplasmic (GPD1, P21695); Phosphatidylglycerophosphatase and protein-tyrosine phosphatase 1 (PTPMT1, Q8WUK0); 1-acyl-sn-glycerol-3-phosphate acyltransferase epsilon (AGPAT5, Q9NUQ2)

Metabolites
CDP-DG(i-14:0/i-13:0); CDP-DG(i-17:0/i-20:0); CL(i-14:0/i-13:0/i-17:0/i-20:0); Coenzyme A; Cytidine monophosphate; Cytidine triphosphate; Dihydroxyacetone phosphate; Glycerol 3-phosphate; Hydrogen Ion; Isotetradecanoyl-CoA; Isotridecanoyl-CoA; LPA(i-14:0/0:0); NAD; NADH; PA(i-14:0/i-13:0); PG(i-14:0/i-13:0); PGP(i-14:0/i-13:0); Phosphate; Pyrophosphate; Water

Description
Cardiolipin (CL) is an important component of the inner mitochondrial membrane where it constitutes about 20% of the total lipid composition. It is essential for the optimal function of numerous enzymes that are involved in mitochondrial energy metabolism. (Wikipedia) Cardiolipin biosynthesis occurs mainly in the mitochondria, but there also exists an alternative synthesis route for CDP-diacylglycerol that takes place in the endoplasmic reticulum. This second route may supplement this pathway. All membrane-localized enzymes are coloured dark green in the image. First, dihydroxyacetone phosphate (or glycerone phosphate) from glycolysis is used by the cytosolic enzyme glycerol-3-phosphate dehydrogenase [NAD(+)] to synthesize sn-glycerol 3-phosphate. Second, the mitochondrial outer membrane enzyme glycerol-3-phosphate acyltransferase esterifies an acyl-group to the sn-1 position of sn-glycerol 3-phosphate to form 1-acyl-sn-glycerol 3-phosphate (lysophosphatidic acid or LPA). Third, the enzyme 1-acyl-sn-glycerol-3-phosphate acyltransferase converts LPA into phosphatidic acid (PA or 1,2-diacyl-sn-glycerol 3-phosphate) by esterifying an acyl-group to the sn-2 position of the glycerol backbone. PA is then transferred to the inner mitochondrial membrane to continue cardiolipin synthesis. Fourth, magnesium-dependent phosphatidate cytidylyltransferase catalyzes the conversion of PA into CDP-diacylglycerol. Fifth, CDP-diacylglycerol--glycerol-3-phosphate 3-phosphatidyltransferase synthesizes phosphatidylglycerophosphate (PGP). Sixth, phosphatidylglycerophosphatase and protein-tyrosine phosphatase dephosphorylates PGP to form phosphatidylglycerol (PG). Last, cardiolipin synthase catalyzes the synthesis of cardiolipin by transferring a phosphatidyl group from a second CDP-diacylglycerol to PG. It requires a divalent metal cation cofactor. Newly synthesized cardiolipins undergo remodeling, a process carried out by the enzyme tafazzin. A mutated tafazzin gene disrupts this post-synthetic remodeling and causes Barth syndrome (BTHS), an X-linked human disease (PMID: 16973164). BTHS patients seem to lack acyl specificity and consequently, many potential cardiolipin species can exist (PMID: 16226238).

References
PMID 16678169, PMID 21173190, PMID 22409430, PMID 18238778, PMID 16460752, PMID 24549054, PMID 7772607, PMID 14702039, PMID 17974005